A KEGG organism pathway
Organism: Amycolatopsis mediterranei RB (Prokaryotes > Bacteria > Actinomycetota > Amycolatopsis) (part 10 of 10)
Derived from the reference map by orthology, which does not show that the pathway is active here.

Further reactions:
2-Deoxy-D-ribose 5-phosphate <=> D-Glyceraldehyde 3-phosphate. 2-Deoxy-D-ribose 5-phosphate <=> D-Glyceraldehyde 3-phosphate + Acetaldehyde (R01066, EC 4.1.2.4). Catalysed by deoxyribose-phosphate aldolase: deoC (B737_0880).
2-Deoxy-D-ribose 5-phosphate <=> Deoxyribose. 2-Deoxy-D-ribose 5-phosphate + ADP <=> Deoxyribose + ATP (R02750, EC 2.7.1.15). Catalysed by ribokinase: rbsK.
3-Oxoacyl-[acyl-carrier protein] <=> (3R)-3-Hydroxyacyl-[acyl-carrier protein]. (3R)-3-Hydroxyacyl-[acyl-carrier protein] + NADP+ <=> 3-Oxoacyl-[acyl-carrier protein] + NADPH + H+ (R02767, EC 1.1.1.100). Catalysed by 3-oxoacyl-[acyl-carrier protein] reductase: fabG, B737_1428, B737_3432, B737_5361, B737_5365, B737_5570, B737_7351.
UDP-N-acetylmuramoyl-L-alanine <=> UDP-N-acetylmuramoyl-L-alanyl-D-glutamate. ATP + UDP-N-acetylmuramoyl-L-alanine + D-Glutamate <=> ADP + Orthophosphate + UDP-N-acetylmuramoyl-L-alanyl-D-glutamate (R02783, EC 6.3.2.9). Catalysed by UDP-N-acetylmuramoylalanine--D-glutamate ligase: murD (B737_6163).
UDP-N-acetylmuramoyl-L-alanyl-gamma-D-glutamyl-L-lysine <=> UDPMurNAc(oyl-L-Ala-D-gamma-Glu-L-Lys-D-Ala-D-Ala). ATP + UDP-N-acetylmuramoyl-L-alanyl-gamma-D-glutamyl-L-lysine + D-Alanyl-D-alanine <=> ADP + Orthophosphate + UDPMurNAc(oyl-L-Ala-D-gamma-Glu-L-Lys-D-Ala-D-Ala) (R04573, EC 6.3.2.10). Catalysed by UDP-N-acetylmuramoyl-tripeptide--D-alanyl-D-alanine ligase: murF.
UDPMurNAc(oyl-L-Ala-D-gamma-Glu-L-Lys-D-Ala-D-Ala) <=> MurAc(oyl-L-Ala-D-gamma-Glu-L-Lys-D-Ala-D-Ala)-diphospho-undecaprenol. UDPMurNAc(oyl-L-Ala-D-gamma-Glu-L-Lys-D-Ala-D-Ala) + di-trans,poly-cis-Undecaprenyl phosphate <=> UMP + MurAc(oyl-L-Ala-D-gamma-Glu-L-Lys-D-Ala-D-Ala)-diphospho-undecaprenol (R05629, EC 2.7.8.13). Catalysed by phospho-N-acetylmuramoyl-pentapeptide-transferase: mraY.
MurAc(oyl-L-Ala-D-gamma-Glu-L-Lys-D-Ala-D-Ala)-diphospho-undecaprenol <=> Undecaprenyl-diphospho-N-acetylmuramoyl-(N-acetylglucosamine)-L-alanyl-gamma-D-glutamyl-L-lysyl-D-alanyl-D-alanine. MurAc(oyl-L-Ala-D-gamma-Glu-L-Lys-D-Ala-D-Ala)-diphospho-undecaprenol + UDP-N-acetyl-alpha-D-glucosamine <=> Undecaprenyl-diphospho-N-acetylmuramoyl-(N-acetylglucosamine)-L-alanyl-gamma-D-glutamyl-L-lysyl-D-alanyl-D-alanine + UDP (R05662, EC 2.4.1.227). Catalysed by UDP-N-acetylglucosamine--N-acetylmuramyl-(pentapeptide) pyrophosphoryl-undecaprenol N-acetylglucosamine transferase: murG.
Undecaprenyl-diphospho-N-acetylmuramoyl-(N-acetylglucosamine)-L-alanyl-gamma-D-glutamyl-L-lysyl-D-alanyl-D-alanine <=> Undecaprenyl-diphospho-N-acetylmuramoyl-(N-acetylglucosamine)-L-alanyl-D-isoglutaminyl-L-lysyl-D-alanyl-D-alanine. ATP + Undecaprenyl-diphospho-N-acetylmuramoyl-(N-acetylglucosamine)-L-alanyl-gamma-D-glutamyl-L-lysyl-D-alanyl-D-alanine + Ammonia <=> ADP + Orthophosphate + Undecaprenyl-diphospho-N-acetylmuramoyl-(N-acetylglucosamine)-L-alanyl-D-isoglutaminyl-L-lysyl-D-alanyl-D-alanine (R05030, EC 6.3.5.13). Catalysed by lipid II isoglutaminyl synthase (glutamine-hydrolysing): B737_8507; lipid II isoglutaminyl synthase (glutamine-hydrolysing): B737_8508.
XTP <=> Xanthosine 5'-phosphate. XTP + H2O <=> Xanthosine 5'-phosphate + Diphosphate (R02720, EC 3.6.1.66). Catalysed by XTP/dITP diphosphohydrolase: B737_7585.
5-Hydroxyindoleacetaldehyde <=> Serotonin. Serotonin + H2O + Oxygen <=> 5-Hydroxyindoleacetaldehyde + Ammonia + Hydrogen peroxide (R02908, EC 1.4.3.4). Catalysed by monoamine oxidase: B737_3442.
Pantetheine <=> Pantetheine 4'-phosphate. ATP + Pantetheine <=> ADP + Pantetheine 4'-phosphate (R02971, EC 2.7.1.33). Catalysed by type I pantothenate kinase: coaA; type III pantothenate kinase: coaX.
UDP-N-acetylmuramoyl-L-alanine <=> UDP-N-acetylmuramate. ATP + UDP-N-acetylmuramate + L-Alanine <=> ADP + Orthophosphate + UDP-N-acetylmuramoyl-L-alanine (R03193, EC 6.3.2.8). Catalysed by UDP-N-acetylmuramate--alanine ligase: murC (B737_6160).
O-Acetyl-L-homoserine <=> L-Cystathionine. O-Acetyl-L-homoserine + L-Cysteine <=> L-Cystathionine + Acetate (R03217, EC 2.5.1.48). Catalysed by cystathionine gamma-synthase: metB.
4-Trimethylammoniobutanal <=> 4-Trimethylammoniobutanoate. 4-Trimethylammoniobutanal + NAD+ + H2O <=> 4-Trimethylammoniobutanoate + NADH + H+ (R03283, EC 1.2.1.3). Catalysed by aldehyde dehydrogenase (NAD+): B737_0879, B737_1393, B737_3788, B737_7025, B737_7101.
2-Carboxy-2,5-dihydro-5-oxofuran-2-acetate <=> 3-Carboxy-cis,cis-muconate (R03307, EC 5.5.1.2). Catalysed by 3-carboxy-cis,cis-muconate cycloisomerase: pcaB (B737_0317).
3-Carboxy-cis,cis-muconate <=> 3,4-Dihydroxybenzoate. 3,4-Dihydroxybenzoate + Oxygen <=> 3-Carboxy-cis,cis-muconate (R01631, EC 1.13.11.3). Catalysed by protocatechuate 3,4-dioxygenase, alpha subunit: pcaG (B737_1848); protocatechuate 3,4-dioxygenase, beta subunit: pcaH (B737_1847).
3-(2,3-Dihydroxyphenyl)propanoate <=> 2-Hydroxy-6-oxonona-2,4-diene-1,9-dioate. 3-(2,3-Dihydroxyphenyl)propanoate + Oxygen <=> 2-Hydroxy-6-oxonona-2,4-diene-1,9-dioate (R04376, EC 1.13.11.16). Catalysed by 2,3-dihydroxyphenylpropionate 1,2-dioxygenase: mhpB.
2-Carboxy-2,5-dihydro-5-oxofuran-2-acetate <=> 2-Oxo-2,3-dihydrofuran-5-acetate. 2-Carboxy-2,5-dihydro-5-oxofuran-2-acetate <=> 2-Oxo-2,3-dihydrofuran-5-acetate + CO2 (R03470, EC 4.1.1.44). Catalysed by 4-carboxymuconolactone decarboxylase: pcaC (B737_1850), pcaC (B737_3673), B737_5120, B737_6031, pcaC (B737_7036), pcaC (B737_7163), pcaC (B737_8528).
3'-AMP <=> Adenosine. 3'-AMP + H2O <=> Adenosine + Orthophosphate (R01562, EC 3.1.3.6). Catalysed by 5'/3'-nucleotidase: surE.
3'-UMP <=> Uridine. 3'-UMP + H2O <=> Uridine + Orthophosphate (R01877, EC 3.1.3.6). Catalysed by 5'/3'-nucleotidase: surE.
Carbamate <=> Carbamoyl phosphate. ATP + Carbamate <=> ADP + Carbamoyl phosphate (R01395, EC 6.3.5.5). Catalysed by carbamoyl-phosphate synthase large subunit: carB; carbamoyl-phosphate synthase small subunit: carA.
D-Allose 6-phosphate <=> D-Allulose 6-phosphate (R09030, EC 5.3.1.6). Catalysed by ribose 5-phosphate isomerase B: rpiB.
L-Selenocysteine <=> L-Alanine + Hydrogen selenide. L-Selenocysteine + Reduced acceptor <=> Hydrogen selenide + L-Alanine + Acceptor (R03599, EC 4.4.1.16). Catalysed by cysteine desulfurase / selenocysteine lyase: iscS (B737_2126), sufS (B737_2805).
Hydrogen selenide <=> Selenophosphoric acid. ATP + Hydrogen selenide + H2O <=> AMP + Selenophosphoric acid + Orthophosphate (R03595, EC 2.7.9.3). Catalysed by selenide, water dikinase: selD (B737_5058).
Selenophosphoric acid <=> L-Selenocysteinyl-tRNA(Sec). L-Seryl-tRNA(Sec) + Selenophosphoric acid <=> L-Selenocysteinyl-tRNA(Sec) + Orthophosphate (R08219, EC 2.9.1.1). Catalysed by L-seryl-tRNA(Ser) seleniumtransferase: selA (B737_5057).
2-Dehydro-3-deoxy-L-fuconate <=> L-Fuconate. L-Fuconate <=> 2-Dehydro-3-deoxy-L-fuconate + H2O (R03688, EC 4.2.1.68). Catalysed by L-fuconate dehydratase: B737_1822, B737_3054.
Aminoacetone <=> Methylglyoxal. Aminoacetone + H2O + Oxygen <=> Methylglyoxal + Ammonia + Hydrogen peroxide (R02529, EC 1.4.3.4). Catalysed by monoamine oxidase: B737_3442.
Phylloquinone <=> Phylloquinol. Phylloquinone + NADH + H+ <=> Phylloquinol + NAD+ (R03816, EC 1.6.5.2). Catalysed by NAD(P)H dehydrogenase (quinone): wrbA; NAD(P)H dehydrogenase (quinone): B737_3032, B737_3412, B737_6418.
Glutaminyl-tRNA <=> L-Glutamyl-tRNA(Gln). Glutaminyl-tRNA + L-Glutamate + Orthophosphate + ADP <=> L-Glutamyl-tRNA(Gln) + L-Glutamine + ATP + H2O (R03905, EC 6.3.5.7). Catalysed by aspartyl-tRNA(Asn)/glutamyl-tRNA(Gln) amidotransferase subunit A: gatA (B737_0072), gatA (B737_1662), amiE (B737_7752); aspartyl-tRNA(Asn)/glutamyl-tRNA(Gln) amidotransferase subunit B: gatB (B737_1663); aspartyl-tRNA(Asn)/glutamyl-tRNA(Gln) amidotransferase subunit C: gatC (B737_1661).
3'-CMP <=> Cytidine. 3'-CMP + H2O <=> Cytidine + Orthophosphate (R02370, EC 3.1.3.6). Catalysed by 5'/3'-nucleotidase: surE.
2-Hydroxyglutarate <=> 2-Hydroxyglutaryl-CoA. Acetyl-CoA + 2-Hydroxyglutarate <=> Acetate + 2-Hydroxyglutaryl-CoA (R04000, EC 2.8.3.12). Catalysed by glutaconate CoA-transferase, subunit A: gctA (B737_1844); glutaconate CoA-transferase, subunit B: gctB (B737_1845).
3-Hydroxyisovaleryl-CoA <=> 3-Methylcrotonyl-CoA. 3-Hydroxyisovaleryl-CoA <=> 3-Methylcrotonyl-CoA + H2O (R04137, EC 4.2.1.17). Catalysed by enoyl-CoA hydratase: paaG; 3-hydroxyacyl-CoA dehydrogenase / enoyl-CoA hydratase / 3-hydroxybutyryl-CoA epimerase: fadB.
Globoside <=> alpha-D-Galactosyl-(1->4)-beta-D-galactosyl-(1->4)-beta-D-glucosyl-(1<->1)-ceramide. alpha-D-Galactosyl-(1->4)-beta-D-galactosyl-(1->4)-beta-D-glucosyl-(1<->1)-ceramide + N-Acetyl-D-galactosamine <=> Globoside + H2O (R04184, EC 3.2.1.52). Catalysed by hexosaminidase: nagZ, B737_5006, B737_5985, B737_6576, B737_8139.
alpha-D-Galactosyl-(1->4)-beta-D-galactosyl-(1->4)-beta-D-glucosyl-(1<->1)-ceramide <=> Lactosylceramide. alpha-D-Galactosyl-(1->4)-beta-D-galactosyl-(1->4)-beta-D-glucosyl-(1<->1)-ceramide + H2O <=> D-Galactose + Lactosylceramide (R03618, EC 3.2.1.22). Catalysed by alpha-galactosidase: galA; alpha-galactosidase: galA.
(2S,3S)-3-Hydroxy-2-methylbutanoyl-CoA <=> 2-Methylacetoacetyl-CoA. (2S,3S)-3-Hydroxy-2-methylbutanoyl-CoA + NAD+ <=> 2-Methylacetoacetyl-CoA + NADH + H+ (R04203, EC 1.1.1.35). Catalysed by 3-hydroxyacyl-CoA dehydrogenase / enoyl-CoA hydratase / 3-hydroxybutyryl-CoA epimerase: fadB.
(2S,3S)-3-Hydroxy-2-methylbutanoyl-CoA <=> 2-Methylbut-2-enoyl-CoA. (2S,3S)-3-Hydroxy-2-methylbutanoyl-CoA <=> 2-Methylbut-2-enoyl-CoA + H2O (R04204, EC 4.2.1.17). Catalysed by enoyl-CoA hydratase: paaG; 3-hydroxyacyl-CoA dehydrogenase / enoyl-CoA hydratase / 3-hydroxybutyryl-CoA epimerase: fadB.
2-Methylbut-2-enoyl-CoA <=> (S)-2-Methylbutanoyl-CoA. (S)-2-Methylbutanoyl-CoA + Acceptor <=> 2-Methylbut-2-enoyl-CoA + Reduced acceptor (R03172, EC 1.3.8.5, 1.3.8.7). Catalysed by acyl-CoA dehydrogenase: acd; short-chain 2-methylacyl-CoA dehydrogenase: B737_7012, B737_7802.
4-Hydroxyphenylethanol <=> 4-Hydroxyphenylacetaldehyde. 4-Hydroxyphenylethanol + NAD+ <=> 4-Hydroxyphenylacetaldehyde + NADH + H+ (R04304, EC 1.1.1.90). Catalysed by aryl-alcohol dehydrogenase: B737_3235.
O-1-Alk-1-enyl-2-acyl-sn-glycero-3-phosphoethanolamine <=> 1-Alkenyl-2-acylglycerol. O-1-Alk-1-enyl-2-acyl-sn-glycero-3-phosphoethanolamine + H2O <=> 1-Alkenyl-2-acylglycerol + Ethanolamine phosphate (R07381, EC 3.1.4.3). Catalysed by phospholipase C: plcC.
N-Acetyl-D-galactosaminyl-(N-acetylneuraminyl)-D-galactosyl-D-glucosylceramide <=> GM3. N-Acetyl-D-galactosaminyl-(N-acetylneuraminyl)-D-galactosyl-D-glucosylceramide + H2O <=> GM3 + N-Acetyl-D-galactosamine (R04586, EC 3.2.1.52). Catalysed by hexosaminidase: nagZ, B737_5006, B737_5985, B737_6576, B737_8139.
GM3 <=> Lactosylceramide. Lactosylceramide + N-Acetylneuraminate <=> GM3 + H2O (R03491, EC 3.2.1.18). Catalysed by sialidase-1: neu.
3-(3-Hydroxyphenyl)propanoic acid <=> 3-(2,3-Dihydroxyphenyl)propanoate. 3-(3-Hydroxyphenyl)propanoic acid + Oxygen + NADH + H+ <=> 3-(2,3-Dihydroxyphenyl)propanoate + H2O + NAD+ (R06786, EC 1.14.13.127). Catalysed by 3-(3-hydroxy-phenyl)propionate hydroxylase: mhpA.
Phenylpropanoate <=> cis-3-(Carboxy-ethyl)-3,5-cyclo-hexadiene-1,2-diol. Phenylpropanoate + Oxygen + NADH + H+ <=> cis-3-(Carboxy-ethyl)-3,5-cyclo-hexadiene-1,2-diol + NAD+ (R06782, EC 1.14.12.19). Catalysed by 3-phenylpropionate/trans-cinnamate dioxygenase ferredoxin reductase component: hcaD, B737_1818, B737_4329; 3-phenylpropionate/trans-cinnamate dioxygenase ferredoxin component: hcaC.
5-Hydroxyindoleacetaldehyde <=> 5-Hydroxyindoleacetate. 5-Hydroxyindoleacetaldehyde + NAD+ + H2O <=> 5-Hydroxyindoleacetate + H+ + NADH (R04903, EC 1.2.1.3). Catalysed by aldehyde dehydrogenase (NAD+): B737_0879, B737_1393, B737_3788, B737_7025, B737_7101.
5-Hydroxykynurenamine <=> 4,6-Dihydroxyquinoline. 5-Hydroxykynurenamine + H2O + Oxygen <=> 4,6-Dihydroxyquinoline + Ammonia + Hydrogen peroxide + H2O (R04908, EC 1.4.3.4). Catalysed by monoamine oxidase: B737_3442.
L-Selenocysteine <=> L-Selenocystathionine. O-Phosphorylhomoserine + L-Selenocysteine <=> L-Selenocystathionine + Orthophosphate (R04944, EC 2.5.1.48). Catalysed by cystathionine gamma-synthase: metB.
L-Selenocystathionine <=> Selenohomocysteine. L-Selenocystathionine + H2O <=> Selenohomocysteine + Ammonia + Pyruvate (R04941, EC 4.4.1.13). Catalysed by cysteine-S-conjugate beta-lyase: B737_8167.
Selenohomocysteine <=> L-Selenomethionine. Selenohomocysteine + 5-Methyltetrahydropteroyltri-L-glutamate <=> L-Selenomethionine + Tetrahydropteroyltri-L-glutamate (R09365, EC 2.1.1.13). Catalysed by 5-methyltetrahydrofolate--homocysteine methyltransferase: metH.
L-Selenomethionine <=> Methaneselenol. L-Selenomethionine + H2O <=> Methaneselenol + Ammonia + 2-Oxobutanoate (R04770, EC 4.4.1.11). Catalysed by methionine-gamma-lyase: metB.
L-Selenomethionine <=> Selenomethionyl-tRNA(Met). ATP + L-Selenomethionine + tRNA(Met) <=> AMP + Diphosphate + Selenomethionyl-tRNA(Met) (R04773, EC 6.1.1.10). Catalysed by methionyl-tRNA synthetase: metG (B737_8125).
L-Selenocysteine <=> L-Selenocystathionine. O-Succinyl-L-homoserine + L-Selenocysteine <=> L-Selenocystathionine + Succinate (R04946, EC 2.5.1.48). Catalysed by cystathionine gamma-synthase: metB.
GA2 <=> Lactosylceramide. GA2 + H2O <=> Lactosylceramide + N-Acetyl-D-galactosamine (R03492, EC 3.2.1.52). Catalysed by hexosaminidase: nagZ, B737_5006, B737_5985, B737_6576, B737_8139.
Guanosine 3'-phosphate <=> Guanosine. Guanosine 3'-phosphate + H2O <=> Guanosine + Orthophosphate (R02148, EC 3.1.3.6). Catalysed by 5'/3'-nucleotidase: surE.
trans-3-Chloroacrylic acid <=> trans-3-Chloroallyl aldehyde. trans-3-Chloroallyl aldehyde + H2O <=> trans-3-Chloroacrylic acid + 2 H+ (R05237, EC 1.2.1.3). Catalysed by aldehyde dehydrogenase (NAD+): B737_0879, B737_1393, B737_3788, B737_7025, B737_7101.
trans-3-Chloroallyl aldehyde <=> trans-3-Chloro-2-propene-1-ol. trans-3-Chloro-2-propene-1-ol + NAD+ <=> trans-3-Chloroallyl aldehyde + NADH + H+ (R05233, EC 1.1.1.1). Catalysed by alcohol dehydrogenase, propanol-preferring: adh.
trans-3-Chloro-2-propene-1-ol <=> trans-1,3-Dichloropropene. trans-1,3-Dichloropropene + H2O <=> trans-3-Chloro-2-propene-1-ol + Hydrochloric acid (R05367, EC 3.8.1.5). Catalysed by haloalkane dehalogenase: dhaA (B737_0188), dhaA (B737_6306).
cis-3-Chloroacrylic acid <=> cis-3-Chloroallyl aldehyde. cis-3-Chloroallyl aldehyde + H2O <=> cis-3-Chloroacrylic acid + 2 H+ (R05238, EC 1.2.1.3). Catalysed by aldehyde dehydrogenase (NAD+): B737_0879, B737_1393, B737_3788, B737_7025, B737_7101.
cis-3-Chloroallyl aldehyde <=> cis-3-Chloro-2-propene-1-ol. cis-3-Chloro-2-propene-1-ol + NAD+ <=> cis-3-Chloroallyl aldehyde + NADH + H+ (R05234, EC 1.1.1.1). Catalysed by alcohol dehydrogenase, propanol-preferring: adh.
cis-3-Chloro-2-propene-1-ol <=> cis-1,3-Dichloropropene. cis-1,3-Dichloropropene + H2O <=> cis-3-Chloro-2-propene-1-ol + Hydrochloric acid (R05368, EC 3.8.1.5). Catalysed by haloalkane dehalogenase: dhaA.
Chloroacetic acid <=> Chloroacetaldehyde. Chloroacetaldehyde + NAD+ + H2O <=> Chloroacetic acid + NADH + H+ (R05286, EC 1.2.1.3). Catalysed by aldehyde dehydrogenase (NAD+): B737_0879, B737_1393, B737_3788, B737_7025, B737_7101.
2-Chloroethanol <=> 1,2-Dichloroethane. 1,2-Dichloroethane + H2O <=> 2-Chloroethanol + Hydrochloric acid (R05284, EC 3.8.1.5). Catalysed by haloalkane dehalogenase: dhaA.
Chloroacetic acid <=> Glycolate. Chloroacetic acid + H2O <=> Glycolate + Hydrochloric acid (R05287, EC 3.8.1.2, 3.8.1.3). Catalysed by 2-haloacid dehalogenase: B737_0442, B737_4565, B737_5542; haloacetate dehalogenase: B737_0407, B737_3762.
Adipate semialdehyde <=> Adipate. Adipate semialdehyde + NADP+ + H2O <=> Adipate + NADPH + H+ (R05099, EC 1.2.1.4). Catalysed by NADP-dependent aldehyde dehydrogenase: B737_5887.
Adipyl-CoA <=> 5-Carboxy-2-pentenoyl-CoA. Adipyl-CoA + FAD <=> 5-Carboxy-2-pentenoyl-CoA + FADH2 (R06943, EC 1.3.99.-). Catalysed by acyl-CoA dehydrogenase: B737_2125.
cis-2-Chloro-4-carboxymethylenebut-2-en-1,4-olide <=> 2-Chloromaleylacetate. cis-2-Chloro-4-carboxymethylenebut-2-en-1,4-olide + H2O <=> 2-Chloromaleylacetate (R05511, EC 3.1.1.45). Catalysed by carboxymethylenebutenolidase: B737_0269, B737_4597, B737_4950, B737_6895, B737_9024.
4-Chlorophenol <=> 4-Chlorocatechol. 4-Chlorophenol + Oxygen + NADPH + H+ <=> 4-Chlorocatechol + NADP+ + H2O (R05441, EC 1.14.13.20). Catalysed by 2,4-dichlorophenol 6-monooxygenase: B737_5907.
4-Chlorocatechol <=> 5-Chloro-2-hydroxymuconic semialdehyde. 4-Chlorocatechol + Oxygen <=> 5-Chloro-2-hydroxymuconic semialdehyde (R05406, EC 1.13.11.2). Catalysed by catechol 2,3-dioxygenase: B737_7202.
Cobalt-precorrin 3 <=> Cobalt-precorrin 4. Cobalt-precorrin 3 + S-Adenosyl-L-methionine <=> Cobalt-precorrin 4 + S-Adenosyl-L-homocysteine (R05809, EC 2.1.1.131). Catalysed by precorrin-2 C20-methyltransferase / precorrin-3B C17-methyltransferase: cobI.
L-Allothreonine <=> Glycine. L-Allothreonine <=> Glycine + Acetaldehyde (R06171, EC 4.1.2.48). Catalysed by threonine aldolase: ltaA.
(R,R)-Tartaric acid <=> 2-Hydroxy-3-oxosuccinate. (R,R)-Tartaric acid + NAD+ <=> 2-Hydroxy-3-oxosuccinate + NADH + H+ (R06180, EC 1.1.1.93). Catalysed by tartrate dehydrogenase/decarboxylase / D-malate dehydrogenase: ttuC.
(R)-Lipoate <=> Lipoyl-AMP. ATP + (R)-Lipoate <=> Diphosphate + Lipoyl-AMP (R07770, EC 6.3.1.20). Catalysed by lipoate---protein ligase: lplA.
3-Fluoro-cis,cis-muconate <=> 4-Fluoromuconolactone (R08116, EC 5.5.1.1). Catalysed by muconate cycloisomerase: B737_5011.
4-Fluoromuconolactone <=> 2-Maleylacetate. 4-Fluoromuconolactone + H2O <=> 2-Maleylacetate + Hydrofluoric acid (R08121, EC 3.1.1.45). Catalysed by carboxymethylenebutenolidase: B737_0269, B737_4597, B737_4950, B737_6895, B737_9024.
1D-chiro-Inositol <=> 1-Keto-D-chiro-inositol. 1D-chiro-Inositol + NAD+ <=> 1-Keto-D-chiro-inositol + NADH + H+ (R09951, EC 1.1.1.369). Catalysed by myo-inositol 2-dehydrogenase / D-chiro-inositol 1-dehydrogenase: iolG.
Linamarin <=> Acetone cyanohydrin. Linamarin + H2O <=> Acetone cyanohydrin + beta-D-Glucose (R10040, EC 3.2.1.21). Catalysed by beta-glucosidase: B737_0937, B737_1288, bglX, B737_3954, B737_4296, B737_7157, B737_7462, B737_8484; beta-glucosidase: bglB.
Propane <=> Propan-2-ol. Propane + NADH + H+ + Oxygen <=> Propan-2-ol + NAD+ + H2O (R10702, EC 1.14.13.227). Catalysed by propane 2-monooxygenase large subunit: B737_4272; propane 2-monooxygenase small subunit: B737_4274; propane monooxygenase reductase component: ascD (B737_4273); propane monooxygenase coupling protein: B737_4275.
Propan-2-ol <=> Acetone. Propan-2-ol + NAD+ <=> Acetone + NADH + H+ (R10703, EC 1.1.1.-). Catalysed by NAD+-dependent secondary alcohol dehydrogenase Adh1: adh (B737_4278).
L-Allothreonine <=> L-2-Amino-3-oxobutanoic acid. L-Allothreonine + NADP+ <=> L-2-Amino-3-oxobutanoic acid + NADPH + H+ (R10851, EC 1.1.1.381). Catalysed by 3-hydroxy acid dehydrogenase / malonic semialdehyde reductase: B737_6795.
(S)-2-Aminobutanoate <=> 2-Oxobutanoate. (S)-2-Aminobutanoate + 2-Oxoglutarate <=> 2-Oxobutanoate + L-Glutamate (R10991, EC 2.6.1.42). Catalysed by branched-chain amino acid aminotransferase: ilvE.
(S)-2-Aminobutanoate <=> gamma-L-Glutamyl-L-2-aminobutyrate. ATP + L-Glutamate + (S)-2-Aminobutanoate <=> ADP + Orthophosphate + gamma-L-Glutamyl-L-2-aminobutyrate (R10993, EC 6.3.2.2). Catalysed by glutamate---cysteine ligase: gshA.
gamma-L-Glutamyl-L-2-aminobutyrate <=> Ophthalmate. ATP + gamma-L-Glutamyl-L-2-aminobutyrate + Glycine <=> ADP + Orthophosphate + Ophthalmate (R10994, EC 6.3.2.3). Catalysed by glutathione synthase: gshB.
(R)-Lipoate <=> Enzyme N6-(lipoyl)lysine. ATP + (R)-Lipoate + [Lipoyl-carrier protein]-L-lysine <=> Protein N6-(lipoyl)lysine + AMP + Diphosphate (R11143, EC 6.3.1.20). Catalysed by lipoate---protein ligase: lplA.
(R)-Lipoate <=> Lipoylprotein. ATP + (R)-Lipoate + Glycine cleavage system H <=> Lipoylprotein + AMP + Diphosphate (R12433, EC 6.3.1.20). Catalysed by lipoate---protein ligase: lplA.
Dihydrolipoate <=> Dihydrolipoyl-AMP. ATP + Dihydrolipoate <=> Dihydrolipoyl-AMP + Diphosphate (R12434). Catalysed by lipoate---protein ligase: lplA.
Bilirubin <=> Biliverdin. Bilirubin + Oxidised coenzyme F420-(gamma-Glu)n <=> Biliverdin + Reduced coenzyme F420-(gamma-Glu)n (R12481, EC 1.3.98.-). Catalysed by F420H(2)-dependent biliverdin reductase: B737_1488.
Daidzin <=> Daidzein. Daidzin + H2O <=> Daidzein + beta-D-Glucose (R13051, EC 3.2.1.21). Catalysed by beta-glucosidase: B737_0937, B737_1288, bglX, B737_3954, B737_4296, B737_7157, B737_7462, B737_8484; beta-glucosidase: bglB.
D-Cysteate <=> Pyruvate. D-Cysteate + H2O <=> Pyruvate + HSO3- + Ammonia (R13759). Catalysed by L-cysteate sulfo-lyase: dcyD.
Acyl-[acyl-carrier protein] + Malonyl-[acyl-carrier protein] <=> 3-Oxoacyl-[acyl-carrier protein] + CO2 + Acyl-carrier protein (R02768, EC 2.3.1.179). Catalysed by 3-oxoacyl-[acyl-carrier-protein] synthase II: fabF.
1,3,4,6-Tetrachloro-1,4-cyclohexadiene + H2O <=> 2,4,5-Trichloro-2,5-cyclohexadiene-1-ol + Hydrochloric acid (R05369, EC 3.8.1.5). Catalysed by haloalkane dehalogenase: dhaA.
2,4,5-Trichloro-2,5-cyclohexadiene-1-ol + H2O <=> 2,5-Dichloro-2,5-cyclohexadiene-1,4-diol + Hydrochloric acid (R05370, EC 3.8.1.5). Catalysed by haloalkane dehalogenase: dhaA.

Other genes on the map:
desC (B737_2795): stearoyl-CoA desaturase (delta-9 desaturase) [K00507; EC 1.14.19.1]
desC (B737_4461): stearoyl-CoA desaturase (delta-9 desaturase) [K00507; EC 1.14.19.1]
desC (B737_5513): stearoyl/acyl-CoA desaturase (delta-9 desaturase) [K00507; EC 1.14.19.1]
desC (B737_8106): stearoyl-CoA desaturase (delta-9 desaturase) [K00507; EC 1.14.19.1]
B737_6703: hypothetical protein [K01822; EC 5.3.3.1]
atpB (B737_7664): F-type H+-transporting ATPase subunit a [K02108]
atpF (B737_7662): F-type H+-transporting ATPase subunit b [K02109]
atpE (B737_3999): F-type H+-transporting ATPase subunit c [K02110]
atpE (B737_7663): F-type H+-transporting ATPase subunit c [K02110]
atpA (B737_7660): F-type H+-transporting ATPase subunit alpha [K02111; EC 7.1.2.2, 7.2.2.1]
atpD (B737_7658): F-type H+-transporting ATPase subunit beta [K02112; EC 7.1.2.2, 7.2.2.1]
atpH (B737_7661): F-type H+-transporting ATPase subunit delta [K02113]
atpC (B737_7657): F-type H+-transporting ATPase subunit epsilon [K02114]
atpG (B737_7659): F-type H+-transporting ATPase subunit gamma [K02115]
coxA (B737_3028): cytochrome C oxidase subunit I [K02274; EC 7.1.1.9]
coxA (B737_5642): cytochrome C oxidase subunit I [K02274; EC 7.1.1.9]
coxA (B737_7612): cytochrome C oxidase subunit I [K02274; EC 7.1.1.9]
coxB (B737_2172): cytochrome C oxidase subunit II [K02275; EC 7.1.1.9]
coxC (B737_2179): cytochrome C oxidase subunit III [K02276; EC 7.1.1.9]
ftsI (B737_6167): cell division protein FtsI [K03587; EC 3.4.16.4]
ndh (B737_5161): NADH dehydrogenase [K03885; EC 1.6.5.9]
ndh (B737_6093): NADH dehydrogenase [K03885; EC 1.6.5.9]
ndh (B737_8060): NADH dehydrogenase [K03885; EC 1.6.5.9]
qcrC (B737_2180): ubiquinol-cytochrome C reductase cytochrome C subunit [K03889; EC 7.1.1.8]
qcrA (B737_2181): ubiquinol-cytochrome C reductase iron-sulfur subunit [K03890; EC 7.1.1.8]
qcrA (B737_5643): ubiquinol-cytochrome C reductase iron-sulfur subunit [K03890; EC 7.1.1.8]
qcrB (B737_2182): ubiquinol-cytochrome C reductase cytochrome b subunit [K03891; EC 7.1.1.8]
qcrB (B737_5644): ubiquinol-cytochrome C reductase cytochrome b subunit [K03891; EC 7.1.1.8]
B737_0051: peptidoglycan glycosyl transferase [K05364]
dacC (B737_0843): D-alanyl-D-alanine carboxypeptidase [K07258; EC 3.4.16.4]
dacC (B737_4340): D-alanyl-D-alanine carboxypeptidase [K07258; EC 3.4.16.4]
dacB (B737_8624): D-alanyl-D-alanine carboxypeptidase [K07259; EC 3.4.16.4, 3.4.21.-]
B737_4978: lysine/ornithine N-monooxygenase [K10531; EC 1.14.13.195, 1.14.13.196]
B737_4427: type I polyketide synthase [K12437]
B737_5396: integral membrane protein [K16937; EC 1.8.5.2]
B737_3695: N-acylglucosamine 2-epimerase [K18479; EC 5.3.1.31]
B737_5125: N-acylglucosamine 2-epimerase [K18479; EC 5.3.1.31]
B737_6768: hypothetical protein [K21160]
B737_6767: enediyne biosynthesis protein [K21161]
B737_6766: ASPIC/UnbV domain-containing protein [K21162]
B737_6765: hypothetical protein [K21163]
B737_6764: cytochrome P450 [K21164]
B737_6763: hypothetical protein [K21165]
B737_6762: oxidoreductase [K21166]
B737_6760: wyosine base formation [K21167]
B737_5860: phosphoesterase [K21302; EC 3.1.3.64]
B737_2071: fatty acid desaturase [K22769; EC 1.14.19.-]
B737_2072: ferredoxin reductase [K22770]
gdh (B737_1396): threonine dehydrogenase-related Zn-dependent dehydrogenase [K22969; EC 1.1.1.47]
B737_2173: integral membrane protein [K27109; EC 7.1.1.9]

Name of this pathway: Metabolic pathways - Amycolatopsis mediterranei RB
KEGG pathway amz01100

Modules complete in this genome:
Valine/isoleucine biosynthesis, pyruvate => valine / 2-oxobutanoate => isoleucine (M00019)
Serine biosynthesis, glycerate-3P => serine (M00020)
GABA (gamma-Aminobutyrate) shunt (M00027)
Tetrahydrofolate biosynthesis, GTP => THF (M00126)
C10-C20 isoprenoid biosynthesis, bacteria (M00364)
C10-C20 isoprenoid biosynthesis, archaea (M00365)
Histidine biosynthesis, PRPP => histidine (M00026)
Ornithine biosynthesis, glutamate => ornithine (M00028)
Methionine degradation (M00035)
De novo purine biosynthesis, PRPP + glutamine => IMP (M00048)
Adenine ribonucleotide biosynthesis, IMP => ADP,ATP (M00049)
Guanine ribonucleotide biosynthesis, IMP => GDP,GTP (M00050)
Pyrimidine ribonucleotide biosynthesis, UMP => UDP/UTP,CDP/CTP (M00052)
Polyamine biosynthesis, arginine => ornithine => putrescine (M00134)
Ectoine biosynthesis, aspartate => ectoine (M00033)
Deoxyribonucleotide biosynthesis, ADP/GDP/CDP/UDP => dATP/dGTP/dCTP/dUTP (M00053)
Leucine degradation, leucine => acetoacetate + acetyl-CoA (M00036)
beta-Oxidation, acyl-CoA synthesis (M00086)
GABA biosynthesis, eukaryotes, putrescine => GABA (M00135)
NADH:quinone oxidoreductase, prokaryotes (M00144)
Succinate dehydrogenase, prokaryotes (M00149)
Citrate cycle, first carbon oxidation, oxaloacetate => 2-oxoglutarate (M00010)
Citrate cycle, second carbon oxidation, 2-oxoglutarate => oxaloacetate (M00011)
Glyoxylate cycle (M00012)
Glycolysis, core module involving three-carbon compounds (M00002)
Gluconeogenesis, oxaloacetate => fructose-6P (M00003)
Pentose phosphate pathway (Pentose phosphate cycle) (M00004)
PRPP biosynthesis, ribose-5P => PRPP (M00005)
Pentose phosphate pathway, oxidative phase, glucose-6P => ribulose-5P (M00006)
Glycolysis (Embden-Meyerhof pathway), glucose => pyruvate (M00001)
NAD biosynthesis, aspartate => quinolinate => NAD (M00115)
Glutathione biosynthesis, glutamate => glutathione (M00118)
Pantothenate biosynthesis, valine/L-aspartate => pantothenate (M00119)
Pentose phosphate pathway, non-oxidative phase, fructose-6P => ribose-5P (M00007)
Entner-Doudoroff pathway, glucose-6P => glyceraldehyde-3P + pyruvate (M00008)
Citrate cycle (TCA cycle, Krebs cycle) (M00009)
Proline biosynthesis, glutamate => proline (M00015)
Lysine biosynthesis, succinyl-DAP pathway, aspartate => lysine (M00016)
Methionine biosynthesis, aspartate => homoserine => methionine (M00017)
Threonine biosynthesis, aspartate => homoserine => threonine (M00018)
Coenzyme A biosynthesis, pantothenate => CoA (M00120)
Heme biosynthesis, plants and bacteria, glutamate => heme (M00121)
Cobalamin biosynthesis, cobyrinate a,c-diamide => cobalamin (M00122)
Biotin biosynthesis, pimeloyl-ACP/CoA => biotin (M00123)
C5 isoprenoid biosynthesis, non-mevalonate pathway (M00096)
Lycopene biosynthesis, geranylgeranyl-PP => lycopene (M00097)
Propanoyl-CoA metabolism, propanoyl-CoA => succinyl-CoA (M00741)
Assimilatory sulfate reduction, sulfate => H2S (M00176)
Trans-cinnamate degradation, trans-cinnamate => acetyl-CoA (M00545)
Purine degradation, xanthine => urea (M00546)
Cytochrome bc1 complex respiratory unit (M00151)
Cytochrome c oxidase, prokaryotes (M00155)
Betaine biosynthesis, choline => betaine (M00555)
Glycine cleavage system (M00621)
Galactose degradation, Leloir pathway, galactose => alpha-D-glucose-1P (M00632)
UDP-Gal biosynthesis, Gal => UDP-Gal (M00554)
Isoleucine biosynthesis, threonine => 2-oxobutanoate => isoleucine (M00570)
F-type ATPase, prokaryotes and chloroplasts (M00157)
Leucine biosynthesis, 2-oxoisovalerate => 2-oxoisocaproate (M00432)
Pyruvate oxidation, pyruvate => acetyl-CoA (M00307)
beta-Oxidation (M00087)
Phosphatidylcholine (PC) biosynthesis, PE => PC (M00091)
Phosphatidylethanolamine (PE) biosynthesis, PA => PS => PE (M00093)
9-membered enediyne core biosynthesis, malonyl-CoA => 3-hydroxyhexadeca-4,6,8,10,12,14-hexaenoyl-ACP => 9-membered enediyne core (M00824)
Arginine biosynthesis, ornithine => arginine (M00844)
Siroheme biosynthesis, glutamyl-tRNA => siroheme (M00846)
dTDP-L-Rha biosynthesis, Glc-1P => dTDP-L-Rha (M00793)
Glycogen biosynthesis, glucose-1P => glycogen/starch (M00854)
Lipoic acid biosynthesis, plants and bacteria, octanoyl-ACP => dihydrolipoyl-E2/H (M00881)
Pyrimidine deoxyribonucleotide biosynthesis, UDP => dTTP (M00938)
Proline degradation, proline => glutamate (M00970)
Proline metabolism (M00972)
Lysine degradation, bacteria, L-lysine => glutarate => succinate/acetyl-CoA (M00957)
Guanine ribonucleotide degradation, GMP => Urate (M00959)
Heme biosynthesis, bacteria, glutamyl-tRNA => coproporphyrin III => heme (M00926)
UDP-GlcNAc biosynthesis, prokaryotes, Fru-6P => UDP-GlcNAc (M00909)
Adenine ribonucleotide degradation, AMP => Urate (M00958)
Pyridoxal phosphate biosynthesis, R5P + glyceraldehyde-3P + glutamine => pyridoxal-P (M00916)
UDP-MurNAc biosynthesis, Fru-6P => UDP-MurNAc (M00995)
Ornithine-ammonia cycle (M00978)
Galactofuranan biosynthesis, decaprenyl phosphate + UDP-GlcNAc (+ dTDP-Rha/UDP-Galf) => GL-5 (M00888)
GDP-D-Rha4N biosynthesis, Fru-6P => GDP-D-Rha4N (M01006)
UDP-Galf biosynthesis, UDP-Glc => UDP-Galf (M01004)
GDP-Man biosynthesis, Fru-6P => GDP-Man (M01000)

Related pathways:
Glycolysis / Gluconeogenesis; Citrate cycle (TCA cycle); Pentose phosphate pathway; Pentose and glucuronate interconversions; Fructose and mannose metabolism; Galactose metabolism; Ascorbate and aldarate metabolism; Fatty acid biosynthesis; Fatty acid degradation; Mycolic acid biosynthesis; Secondary bile acid biosynthesis; Ubiquinone and other terpenoid-quinone biosynthesis; Oxidative phosphorylation; Arginine biosynthesis; Purine metabolism; Pyrimidine metabolism; Alanine, aspartate and glutamate metabolism; Glycine, serine and threonine metabolism; Monobactam biosynthesis; Cysteine and methionine metabolism; Valine, leucine and isoleucine degradation; Valine, leucine and isoleucine biosynthesis; Lysine biosynthesis; Lysine degradation; Penicillin and cephalosporin biosynthesis; Arginine and proline metabolism; Carbapenem biosynthesis; Histidine metabolism; Tyrosine metabolism; Phenylalanine metabolism; Chlorocyclohexane and chlorobenzene degradation; Benzoate degradation; Fluorobenzoate degradation; Tryptophan metabolism; Phenylalanine, tyrosine and tryptophan biosynthesis; Novobiocin biosynthesis; beta-Alanine metabolism; Taurine and hypotaurine metabolism; Selenocompound metabolism; Cyanoamino acid metabolism; D-Amino acid metabolism; Glutathione metabolism; Starch and sucrose metabolism; Other glycan degradation; Other types of O-glycan biosynthesis; Mannose type O-glycan biosynthesis; Amino sugar and nucleotide sugar metabolism; Streptomycin biosynthesis; Polyketide sugar unit biosynthesis; Acarbose and validamycin biosynthesis; Lipopolysaccharide biosynthesis; O-Antigen nucleotide sugar biosynthesis; O-Antigen repeat unit biosynthesis; Exopolysaccharide biosynthesis; Peptidoglycan biosynthesis; Teichoic acid biosynthesis; Glycerolipid metabolism; Inositol phosphate metabolism; Glycerophospholipid metabolism; Ether lipid metabolism; Arabinogalactan biosynthesis - Mycobacterium; alpha-Linolenic acid metabolism; Sphingolipid metabolism; Pyruvate metabolism; Dioxin degradation; Xylene degradation; Toluene degradation; Chloroalkane and chloroalkene degradation; Naphthalene degradation; Aminobenzoate degradation; Glyoxylate and dicarboxylate metabolism; Nitrotoluene degradation; Propanoate metabolism; Styrene degradation; Butanoate metabolism; C5-Branched dibasic acid metabolism; One carbon pool by folate; Methane metabolism; Carbon fixation by Calvin cycle; Other carbon fixation pathways; Thiamine metabolism; Riboflavin metabolism; Vitamin B6 metabolism; Nicotinate and nicotinamide metabolism; Pantothenate and CoA biosynthesis; Biotin metabolism; Lipoic acid metabolism; Folate biosynthesis; Atrazine degradation; Porphyrin metabolism; Terpenoid backbone biosynthesis; Limonene degradation; Carotenoid biosynthesis; Pinene, camphor and geraniol degradation; Sesquiterpenoid and triterpenoid biosynthesis; Nitrogen metabolism; Sulfur metabolism; Caprolactam degradation; Degradation of flavonoids; Steroid degradation; Biosynthesis of various antibiotics; Biosynthesis of various plant secondary metabolites; Biosynthesis of unsaturated fatty acids; Biosynthesis of ansamycins; Biosynthesis of vancomycin group antibiotics; Biosynthesis of type II polyketide backbone; Biosynthesis of type II polyketide products; Biosynthesis of enediyne antibiotics
